One subsystem of bin.2 (chinnyy/Gapseq_sponge_MAGs), a genome-scale metabolic model of an organism or community that the file does not name: 21 reactions and 3 genes.
The model file names no subsystems; reactions are grouped by the subsystem or pathway that their identifiers have in BiGG, VMH, KEGG or MetaCyc, so a group may be only a fragment of its pathway.

reaction | equation | compartment | EC | gene rule | PMID
Butyryl-[acyl-carrier protein]:malonyl-CoA C-acyltransferase(decarboxylating, oxoacyl- and enoyl-reducing) | H+ + NADH + But-2-enoyl-[acyl-carrier protein] -> NAD + Butyryl-ACP | cytosol | 1.3.1.9 | contig_16_231438_232364 | -
butyryl-[acyl-carrier protein]:malonyl-[acyl-carrier-protein] C-acyltransferase (decarboxylating) | H+ + Butyryl-ACP + Malonyl-acyl-carrierprotein- -> CO2 + 3-Oxohexanoyl-[acp] + ACP | cytosol | 2.3.1.179, 2.3.1.41 | contig_16_1865657_1864572 | -
(3R)-3-Hydroxyhexanoyl-[acyl-carrier-protein]:NADP+ oxidoreductase | NADP + D-3-Hydroxyhexanoyl-[acp] <-> H+ + NADPH + 3-Oxohexanoyl-[acp] | cytosol | 1.1.1.100 | contig_16_1866561_1865902 | -
Tetradecanoyl-[acyl-carrier protein]:malonyl-CoA C-acyltransferase(decarboxylating, oxoacyl- and enoyl-reducing) | H+ + NADH + (2E)-Tetradecenoyl-[acp] -> NAD + Myristoyl-ACP | cytosol | 1.3.1.9 | contig_16_231438_232364 | -
Tetradecanoyl-[acyl-carrier protein]:malonyl-[acyl-carrier-protein] C-acyltransferase (decarboxylating) | H+ + Myristoyl-ACP + Malonyl-acyl-carrierprotein- -> CO2 + 3-oxohexadecanoyl-acp + ACP | cytosol | 2.3.1.179, 2.3.1.41 | contig_16_1865657_1864572 | -
(3R)-3-Hydroxypalmitoyl-[acyl-carrier-protein]:NADP+ oxidoreductase | NADP + R-3-hydroxypalmitoyl-acyl-carrierprotein- <-> H+ + NADPH + 3-oxohexadecanoyl-acp | cytosol | 1.1.1.100 | contig_16_1866561_1865902 | -
Dodecanoyl-[acyl-carrier protein]:malonyl-CoA C-acyltransferase(decarboxylating, oxoacyl- and enoyl-reducing) | H+ + NADH + (2E)-Dodecenoyl-[acp] -> NAD + Dodecanoyl-ACP | cytosol | 1.3.1.9 | contig_16_231438_232364 | -
dodecanoyl-[acyl-carrier-protein]:malonyl-[acyl-carrier-protein] C-acyltransferase (decarboxylating) | H+ + Dodecanoyl-ACP + Malonyl-acyl-carrierprotein- -> CO2 + 3-oxotetradecanoyl-acp + ACP | cytosol | 2.3.1.179, 2.3.1.41 | contig_16_1865657_1864572 | -
(3R)-3-Hydroxytetradecanoyl-[acyl-carrier-protein]:NADP+ oxidoreductase | NADP + HMA <-> H+ + NADPH + 3-oxotetradecanoyl-acp | cytosol | 1.1.1.100 | contig_16_1866561_1865902 | -
Octanoyl-[acyl-carrier protein]:malonyl-CoA C-acyltransferase(decarboxylating, oxoacyl- and enoyl-reducing) | H+ + NADH + (2E)-Octenoyl-[acp] -> NAD + Octanoyl-ACP | cytosol | 1.3.1.9 | contig_16_231438_232364 | -
Octanoyl-[acyl-carrier protein]:malonyl-[acyl-carrier-protein] C-acyltransferase (decarboxylating) | H+ + Octanoyl-ACP + Malonyl-acyl-carrierprotein- -> CO2 + 3-oxodecanoyl-acp + ACP | cytosol | 2.3.1.179, 2.3.1.41 | contig_16_1865657_1864572 | -
(3R)-3-Hydroxydecanoyl-[acyl-carrier-protein]:NADP+ oxidoreductase | H+ + NADPH + 3-oxodecanoyl-acp -> NADP + (R)-3-Hydroxydecanoyl-[acyl-carrier protein] | cytosol | 1.1.1.100 | contig_16_1866561_1865902 | -
Hexanoyl-[acyl-carrier protein]:malonyl-CoA C-acyltransferase(decarboxylating, oxoacyl- and enoyl-reducing) | H+ + NADH + (2E)-Hexenoyl-[acp] -> NAD + Hexanoyl-ACP | cytosol | 1.3.1.9 | contig_16_231438_232364 | -
hexanoyl-[acyl-carrier protein]:malonyl-[acyl-carrier-protein] C-acyltransferase (decarboxylating) | H+ + Hexanoyl-ACP + Malonyl-acyl-carrierprotein- -> CO2 + 3-oxooctanoyl-acp + ACP | cytosol | 2.3.1.179, 2.3.1.41 | contig_16_1865657_1864572 | -
(3R)-3-Hydroxyoctanoyl-[acyl-carrier-protein]:NADP+ oxidoreductase | NADP + (R)-3-Hydroxyoctanoyl-[acyl-carrier protein] <-> H+ + NADPH + 3-oxooctanoyl-acp | cytosol | 1.1.1.100 | contig_16_1866561_1865902 | -
Decanoyl-[acyl-carrier protein]:malonyl-CoA C-acyltransferase(decarboxylating, oxoacyl- and enoyl-reducing) | H+ + NADH + (2E)-Decenoyl-[acp] -> NAD + Decanoyl-ACP | cytosol | 1.3.1.9 | contig_16_231438_232364 | -
Decanoyl-[acyl-carrier protein]:malonyl-[acyl-carrier-protein] C-acyltransferase (decarboxylating) | H+ + Decanoyl-ACP + Malonyl-acyl-carrierprotein- -> CO2 + 3-oxododecanoyl-acp + ACP | cytosol | 2.3.1.179, 2.3.1.41 | contig_16_1865657_1864572 | -
(3R)-3-Hydroxydodecanoyl-[acyl-carrier-protein]:NADP+ oxidoreductase | NADP + D-3-Hydroxydodecanoyl-[acp] <-> H+ + NADPH + 3-oxododecanoyl-acp | cytosol | 1.1.1.100 | contig_16_1866561_1865902 | -
Hexadecanoyl-[acyl-carrier protein]:malonyl-CoA C-acyltransferase(decarboxylating, oxoacyl- and enoyl-reducing) | H+ + NADH + (2E)-Hexadecenoyl-[acp] -> NAD + hexadecanoyl-acp | cytosol | 1.3.1.9 | contig_16_231438_232364 | -
(3R)-3-Hydroxybutanoyl-[acyl-carrier protein]:NADP+ oxidoreductase | NADP + (R)-3-Hydroxybutanoyl-[acyl-carrier protein] <-> H+ + NADPH + Acetoacetyl-ACP | cytosol | 1.1.1.100 | contig_16_1866561_1865902 | -
Acyl-[acyl-carrier-protein]:malonyl-[acyl-carrier-protein] C-acyltransferase (decarboxylating) | H+ + Malonyl-acyl-carrierprotein- + Acetyl-ACP -> CO2 + Acetoacetyl-ACP + ACP | cytosol | 2.3.1.179, 2.3.1.41 | contig_16_1865657_1864572 | -

Subsystem: fatty acid biosynthesis initiation (type I)